Arginine and proline metabolism in Veillonella atypica ACS-049-V-Sch6
Subsystem of AGORA 1.03 Veillonella atypica ACS-049-V-Sch6, a genome-scale metabolic model of Veillonella atypica ACS-049-V-Sch6. It holds 21 reactions and 19 genes.

1. 1-Pyrroline-4-hydroxy-2-carboxylate aminohydrolase (decyclizing) (1P4H2CBXLAH)
   1-Pyrroline-4-hydroxy-2-carboxylate + H2O + H+ <-> 2,5-Dioxopentanoate + Ammonium  (cytosol)
   Genes: g.3463.peg.49

2. N-acetylornithine carbamoyltransferase (ACOCT)
   N(2)-acetyl-L-ornithine + Carbamoyl phosphate -> N-Acetyl-L-citrulline + phosphate  (cytosol)
   Genes: 866776.4.peg.1555

3. acetylornithine transaminase (ACOTA), EC 2.6.1.11
   N(2)-acetyl-L-ornithine + 2-Oxoglutarate <-> 2-acetamido-5-oxopentanoate + L-glutamate(1-)  (cytosol)
   Genes: 866776.4.peg.1552

4. glutamate 5-kinase (GLU5K), EC 2.7.2.11
   ATP + L-glutamate(1-) -> ADP + L-Glutamate 5-phosphate  (cytosol)
   Genes: 866776.4.peg.1745

5. Glutamate-5-semialdehyde dehydrogenase, reversible (G5SDr)
   L-Glutamate 5-phosphate + H+ + NADPH <-> L-Glutamate 5-semialdehyde + NADP+ + phosphate  (cytosol)
   Genes: 866776.4.peg.1744

6. ornithine transacetylase (ORNTAC), EC 2.3.1.35
   N(2)-acetyl-L-ornithine + L-glutamate(1-) <-> N-acetyl-L-glutamate(2-) + Ornithine  (cytosol)

7. acetylglutamate kinase (ACGK), EC 2.7.2.8
   N-acetyl-L-glutamate(2-) + ATP -> N-acetyl-L-gamma-glutamyl phosphate(3-) + ADP  (cytosol)
   Genes: 866776.4.peg.1553

8. Adenosylmethionine decarboxylase (ADMDCr)
   S-Adenosyl-L-methionine + H+ <-> S-Adenosylmethioninamine + CO2  (cytosol)
   Genes: g.3463.peg.1146

9. allophanate hydrolase (ALPHNH), EC 3.5.1.54
   Allophanate + H2O + 3 H+ -> 2 CO2 + 2 Ammonium  (cytosol)
   Genes: g.3463.peg.1627 and g.3463.peg.1113

10. amidase (AMID), EC 3.5.1.4
   4-Guanidinobutanamide + H2O -> 4-Guanidinobutanoate + Ammonium  (cytosol)
   Genes: g.3463.peg.751

11. amidase (AMID2), EC 3.5.1.11, 3.5.1.4
   H2O + 2-Phenylacetamide -> Ammonium + phenylacetate  (cytosol)
   Genes: g.3463.peg.751

12. amidase (AMID4), EC 3.5.1.4
   Acetamide + H2O -> acetate + Ammonium  (cytosol)
   Genes: g.3463.peg.751

13. amidase (AMID5), EC 3.5.1.4
   Acrylamide + H2O -> acrylate + Ammonium  (cytosol)
   Genes: g.3463.peg.751

14. arginine decarboxylase (ARGDC), EC 4.1.1.19
   L-argininium(1+) + H+ -> agmatinium(2+) + CO2  (cytosol)
   Genes: g.3463.peg.719

15. L-Erythro-4-Hydroxyglutamate:2-Oxoglutarate Aminotransferase (EHGLAT), EC 2.6.1.23
   2-Oxoglutarate + erythro-4-hydroxy-L-glutamate(1-) -> 4-hydroxy-2-oxoglutarate(2-) + L-glutamate(1-)  (cytosol)
   Genes: g.3463.peg.137 or g.3463.peg.1662 or g.3463.peg.1500

16. gamma-glutamyl-gamma aminobutyric acid dehydrogenase (GGGABADr), EC 1.2.1.-
   gamma-glutamyl-gamma-butyraldehyde + H2O + NADP+ <-> gamma-glutamyl-gamma aminobutyric acid + 2 H+ + NADPH  (cytosol)
   Genes: g.3463.peg.697

17. Gamma-glutamyl-gamma aminobutyric acid dehydrogenase, NAD (GGGABARr)
   gamma-glutamyl-gamma-butyraldehyde + H2O + NAD+ <-> gamma-glutamyl-gamma aminobutyric acid + 2 H+ + NADH  (cytosol)
   Genes: g.3463.peg.697

18. 5-Methylthioadenosine Phosphorylase (MTAP), EC 2.4.2.28
   5-Methylthioadenosine + phosphate -> 5-Methylthio-5-deoxy-D-ribose 1-phosphate + Adenine  (cytosol)
   Genes: g.3463.peg.349

19. 5-Methylthioribose-1-Phosphate Isomerase (MTRI), EC 5.3.1.23
   5-Methylthio-5-deoxy-D-ribose 1-phosphate <-> 5-Methylthio-5-deoxy-D-ribulose 1-phosphate  (cytosol)
   Genes: g.3463.peg.479

20. L-ProlineNADP+ 5-oxidoreductase (P5CRyr)
   NADP+ + L-proline <-> 1-Pyrroline-5-carboxylate + 2 H+ + NADPH  (cytosol)
   Genes: 866776.4.peg.225

21. L-ProlineNAD+ 5-Oxidoreductase (PRO1x), EC 1.5.1.2, 1.5.99.8
   NAD+ + L-proline -> 1-Pyrroline-5-carboxylate + 2 H+ + NADH  (cytosol)
   Genes: g.3463.peg.580